Gut microbiome atlas model msp_0223: Nitrotoluene degradation
Organism: [Clostridium] sp. L2-50 (metagenomic species pangenome msp_0223)
3 reactions.
The model file names no subsystems; reactions are grouped by the subsystem or pathway that their identifiers have in BiGG, VMH, KEGG or MetaCyc, so a group may be only a fragment of its pathway.

- 2 NADPH + 2 H+ + Trinitrotoluene => H2O + 2 NADP + 4-Hydroxylamino-2,6-dinitrotoluene in the cytosol. rxn07804 (EC 1.-.-.-), no gene assigned.
- 2 NADH + 2 H+ + Trinitrotoluene => H2O + 2 NAD + 4-Hydroxylamino-2,6-dinitrotoluene in the cytosol. rxn07807 (EC 1.-.-.-), no gene assigned.
- 2 NADH + 2 H+ + Trinitrotoluene <=> H2O + 2 NAD + 2-Hydroxylamino-4,6-dinitrotoluene in the cytosol. rxn07832 (EC 1.-.-.-), no gene assigned.